Beta oxidation of di-unsaturated fatty acids (n-6) (peroxisomal) in Homo sapiens
Subsystem of model_modified (SysBioChalmers/EnzymeConstrained_humanModels), a genome-scale metabolic model of Homo sapiens. It holds 19 reactions and 11 genes.

1. HMR_3301, EC 1.3.3.6
   linoleoyl-CoA + O2 -> H2O2 + trans,cis,cis-2,9,12-octadecatrienoyl-CoA  (peroxisome)
   Genes: ACOX3 or ACOX1
   Evidence: PMID 8973539, 10407780, 11356167

2. HMR_3302, EC 4.2.1.17
   H2O + trans,cis,cis-2,9,12-octadecatrienoyl-CoA -> (3S)-3-hydroxylinoleoyl-CoA  (peroxisome)
   Genes: HADHA and EHHADH and ECI1 and ECI2
   Evidence: PMID 9920399, 10407780, 7923814, 9568246

3. HMR_3304, EC 1.1.1.35, 1.1.1.211
   (3S)-3-hydroxylinoleoyl-CoA + NAD+ -> 3-oxolinoleoyl-CoA + H+ + NADH  (peroxisome)
   Genes: ACAA1 and EHHADH and HSD17B4
   Evidence: PMID 7846063

4. HMR_3305, EC 2.3.1.16
   3-oxolinoleoyl-CoA + CoA -> acetyl-CoA + cis,cis-palmito-7,10-dienoyl-CoA  (peroxisome)
   Genes: ACAA1 and MYO5B
   Evidence: PMID 10407780, 9920399, 7923814, 9568246

5. HMR_3306, EC 1.3.3.6
   cis,cis-palmito-7,10-dienoyl-CoA + O2 -> H2O2 + trans,cis,cis-2,7,10-hexadecatrienoyl-CoA  (peroxisome)
   Genes: ACOX3 or ACOX1
   Evidence: PMID 8973539, 10407780, 11356167

6. HMR_3307, EC 4.2.1.17
   H2O + trans,cis,cis-2,7,10-hexadecatrienoyl-CoA -> (3S)-3-hydroxy-cis,cis-palmito-7,10-dienoyl-CoA  (peroxisome)
   Genes: HADHA and EHHADH and ECI1 and ECI2
   Evidence: PMID 9920399, 9568246, 7923814, 10407780, 7775433

7. HMR_3309, EC 1.1.1.35, 1.1.1.211
   (3S)-3-hydroxy-cis,cis-palmito-7,10-dienoyl-CoA + NAD+ -> 3-oxo-cis,cis-7,10-hexadecadienoyl-CoA + H+ + NADH  (peroxisome)
   Genes: ACAA1 and EHHADH and HSD17B4
   Evidence: PMID 10407780, 7775433

8. HMR_3310, EC 2.3.1.16
   3-oxo-cis,cis-7,10-hexadecadienoyl-CoA + CoA -> acetyl-CoA + cis,cis-myristo-5,8-dienoyl-CoA  (peroxisome)
   Genes: ACAA1 and MYO5B
   Evidence: PMID 10407780, 9568246, 7923814, 9920399, 7775433

9. HMR_3311, EC 1.3.3.6
   cis,cis-myristo-5,8-dienoyl-CoA + O2 -> H2O2 + trans-2-cis,cis-5,8-tetradecatrienoyl-CoA  (peroxisome)
   Genes: ACOX3 or ACOX1
   Evidence: PMID 8973539, 10407780, 11356167

10. HMR_3312, EC 4.2.1.17
   H2O + trans-2-cis,cis-5,8-tetradecatrienoyl-CoA -> 3(S)-hydroxy-(5Z,8Z)-tetradecadienoyl-CoA  (peroxisome)
   Genes: HADHA and EHHADH and ECI1 and ECI2
   Evidence: PMID 9920399, 10407780, 7923814, 9568246

11. HMR_3314, EC 1.1.1.35, 1.1.1.211
   3(S)-hydroxy-(5Z,8Z)-tetradecadienoyl-CoA + NAD+ -> 3-oxo-cis,cis-5,8-tetradecadienoyl-CoA + H+ + NADH  (peroxisome)
   Genes: ACAA1 and EHHADH and HSD17B4
   Evidence: PMID 11451959

12. HMR_3315, EC 2.3.1.16
   3-oxo-cis,cis-5,8-tetradecadienoyl-CoA + CoA -> acetyl-CoA + cis,cis-3,6-dodecadienoyl-CoA  (peroxisome)
   Genes: ACAA1 and MYO5B
   Evidence: PMID 10407780, 9920399, 7923814, 9568246

13. HMR_3316, EC 5.3.3.8
   cis,cis-3,6-dodecadienoyl-CoA + O2 -> H2O2 + trans,cis-lauro-2,6-dienoyl-CoA  (peroxisome)
   Genes: HADHA and EHHADH and ECI1 and ECI2
   Evidence: PMID 10407780

14. HMR_3317, EC 4.2.1.17
   H2O + trans,cis-lauro-2,6-dienoyl-CoA -> (3S)-3-hydroxydodec-cis-6-enoyl-CoA  (peroxisome)
   Genes: HADHA and EHHADH and ECI1 and ECI2
   Evidence: PMID 9920399, 10407780, 7923814, 9568246

15. HMR_3319, EC 1.1.1.35, 1.1.1.211
   (3S)-3-hydroxydodec-cis-6-enoyl-CoA + NAD+ -> 3-oxolaur-6-cis-enoyl-CoA + H+ + NADH  (peroxisome)
   Genes: ACAA1 and EHHADH and HSD17B4

16. HMR_3320, EC 2.3.1.16
   3-oxolaur-6-cis-enoyl-CoA + CoA -> 4-cis-decenoyl-CoA + acetyl-CoA  (peroxisome)
   Genes: ACAA1 and MYO5B
   Evidence: PMID 7923814, 9920399, 10407780, 9568246

17. Acyl Coenzyme A Oxidase, EC 1.3.3.6
   4-cis-decenoyl-CoA -> 2-trans-4-cis-decadienoyl-CoA + 2 H+  (peroxisome)
   Genes: ACOX3 or ACOX1
   Evidence: PMID 8973539, 10407780, 11356167

18. 2, 4-Dienoyl Coenzyme A Reductase (NADPH), EC 1.3.1.34
   2-trans-4-cis-decadienoyl-CoA + NAD+ -> H+ + NADH + trans-3-decenoyl-CoA  (peroxisome)
   Genes: DECR1 or DECR2
   Evidence: PMID 7775433, 11356164

19. HMR_3323, EC 5.3.3.8
   (2E)-decenoyl-CoA <-> trans-3-decenoyl-CoA  (peroxisome)
   Genes: HADHA and EHHADH and ECI1 and ECI2

Genes: ACOX3, ACOX1, HADHA, EHHADH, ECI1, ECI2, ACAA1, HSD17B4, MYO5B, DECR1, DECR2